One subsystem of blankName (QuantitativeBiology/ai-hackathon-humangem), a genome-scale metabolic model of Homo sapiens: 9 reactions and 6 genes.

reaction | equation | compartment | EC | gene rule | PMID
MAR13087 | cis-aconitate + H+ => CO2 + itaconate | mitochondria | 4.1.1.6 | ACOD1 | 23610393, 31548418
Itaconate:CoA ligase (GDP-forming) | CoA + GTP + itaconate <=> GDP + itaconyl-CoA + Pi | mitochondria | 6.2.1.5 | (SUCLG1 and SUCLG2) or (SUCLA2 and SUCLG1) | -
Itaconate:CoA ligase (ADP-forming) | ADP + itaconyl-CoA + Pi <=> ATP + CoA + itaconate | mitochondria | 6.2.1.5 | (SUCLG1 and SUCLG2) or (SUCLA2 and SUCLG1) | -
(3S)-citramalyl-CoA hydro-lyase (itaconyl-CoA-forming) | H2O + itaconyl-CoA => (3S)-citramalyl-CoA | mitochondria | 4.2.1.56 | AUH | 29056341
MAR08665 | (3S)-citramalyl-CoA <=> H2O + mesaconyl-CoA | mitochondria | 4.2.1.56 | - | -
MAR08667 | ADP + mesaconyl-CoA + Pi <=> ATP + CoA + mesaconate | mitochondria | 6.2.1.5 | (SUCLG1 and SUCLG2) or (SUCLA2 and SUCLG1) | -
MAR08668 | CoA + GTP + mesaconate <=> GDP + mesaconyl-CoA + Pi | mitochondria | 6.2.1.5 | (SUCLG1 and SUCLG2) or (SUCLA2 and SUCLG1) | -
MAR08669 | H2O + mesaconyl-CoA => acetyl-CoA + pyruvate | mitochondria | - | - | -
(3S)-citramalyl-CoA pyruvate-lyase (acetyl-CoA-forming) | (3S)-citramalyl-CoA => acetyl-CoA + pyruvate | mitochondria | 4.1.3.25 | CLYBL | 24334609

Genes: SUCLG1, SUCLG2, SUCLA2, AUH, CLYBL, ACOD1

Subsystem: C5-branched dibasic acid metabolism